2,5-xylenol and 3,5-xylenol degradation in an organism or community that the file does not name
Subsystem of B_fragilis_NCTC9343 (cumbof/muODE), a genome-scale metabolic model of an organism or community that the file does not name. It holds 3 reactions and 3 genes.

1. Phenylethylalcohol:NAD+ oxidoreductase, EC 1.1.1.1
   NAD + 2-phenylethanol <=> H+ + NADH + alpha-Tolualdehyde  (cytosol)
   Genes: NC_003228_3_203

2. (R)-2-Methylmalate hydro-lyase, EC 4.2.1.35
   D-Citramalate <=> H2O + Citraconate  (cytosol)
   Genes: NC_003228_3_3202 and NC_003228_3_3204

3. 4-Hydroxyphenylethanol:NAD+ oxidoreductase, EC 1.1.1.1
   NAD + Tyrosol <=> H+ + NADH + 4-Hydroxyphenylacetaldehyde  (cytosol)
   Genes: NC_003228_3_203

Genes: NC_003228_3_203, NC_003228_3_3202, NC_003228_3_3204